SRR22360830_bin.16 (ParkinsonLab/Chicken_microbiome): TYR-DEG-4HPAC
Organism: an organism or community that the file does not name
18 reactions and 1 gene.

1. Tryptamine:oxygen oxidoreductase(deaminating)(flavin-containing), EC 1.4.3.21, 1.4.3.4, 1.4.3.9
   H2O + O2 + Tryptamine -> NH3 + H2O2 + Indoleacetaldehyde  (cytosol)
   Genes: k141_84516_6774_5608

2. Tyramine:oxygen oxidoreductase(deaminating)(flavin-containing), EC 1.4.3.21, 1.4.3.4, 1.4.3.9
   H2O + O2 + Tyramine -> NH3 + H2O2 + 4-Hydroxyphenylacetaldehyde  (cytosol)
   Genes: k141_84516_6774_5608

3. Aminoacetone:oxygen oxidoreductase(deaminating)(flavin-containing), EC 1.4.3.21, 1.4.3.4, 1.4.3.9
   H2O + O2 + Aminoacetone -> NH3 + H2O2 + 2-Oxopropanal  (cytosol)
   Genes: k141_84516_6774_5608

4. 4-[(1R)-2-Amino-1-hydroxyethyl]-1,2-benzenediol:oxygen oxidoreductase(deaminating)(flavin-containing), EC 1.4.3.21, 1.4.3.4, 1.4.3.9
   H2O + O2 + Arterenol -> NH3 + H2O2 + 3,4-Dihydroxymandelaldehyde  (cytosol)
   Genes: k141_84516_6774_5608

5. Phenethylamine:oxygen oxidoreductase (deaminating), EC 1.4.3.21, 1.4.3.4, 1.4.3.9
   H2O + O2 + Phenethylamine -> NH3 + H2O2 + alpha-Tolualdehyde  (cytosol)
   Genes: k141_84516_6774_5608

6. 5-Hydroxytryptamine:oxygen oxidoreductase(deaminating)(flavin-containing), EC 1.4.3.21, 1.4.3.4, 1.4.3.9
   H2O + O2 + Serotonin -> NH3 + H2O2 + 5-Hydroxyindoleacetaldehyde  (cytosol)
   Genes: k141_84516_6774_5608

7. 4-[(1R)-1-Hydroxy-2-(methylamino)ethyl]-1,2-benzenediol:oxygen oxidoreductase(deaminating)(flavin-containing), EC 1.4.3.21, 1.4.3.4, 1.4.3.9
   H2O + O2 + L-Adrenaline -> H2O2 + 3,4-Dihydroxymandelaldehyde + Methanamine  (cytosol)
   Genes: k141_84516_6774_5608

8. N-Acetylputrescine:oxygen oxidoreductase(deaminating)(flavin-containing), EC 1.4.3.21, 1.4.3.4, 1.4.3.9
   H2O + O2 + N-Acetylputrescine -> NH3 + H2O2 + N4-Acetylaminobutanal  (cytosol)
   Genes: k141_84516_6774_5608

9. 4-(2-Aminoethyl)-1,2-benzenediol:oxygen oxidoreductase(deaminating)(flavin-containing), EC 1.4.3.21, 1.4.3.4, 1.4.3.9
   H2O + O2 + Dopamine -> NH3 + H2O2 + Protocatechuatealdehyde  (cytosol)
   Genes: k141_84516_6774_5608

10. N-Methylhistamine:oxygen oxidoreductase (deaminating) (copper-containing), EC 1.4.3.21, 1.4.3.4, 1.4.3.9
   H2O + O2 + 3-Methylhistamine -> NH3 + H2O2 + Methylimidazoleacetaldehyde  (cytosol)
   Genes: k141_84516_6774_5608

11. 3-Methoxytyramine:oxygen oxidoreductase (deaminating) (copper-containing), EC 1.4.3.21, 1.4.3.4, 1.4.3.9
   H2O + O2 + 3-Methoxytyramine -> NH3 + H2O2 + 3-Methoxy-4-hydroxyphenylacetaldehyde  (cytosol)
   Genes: k141_84516_6774_5608

12. L-Normetanephrine:oxygen oxidoreductase (deaminating) (copper-containing), EC 1.4.3.21, 1.4.3.4, 1.4.3.9
   H2O + O2 + L-Normetanephrine -> NH3 + H2O2 + 3-Methoxy-4-hydroxyphenylglycolaldehyde  (cytosol)
   Genes: k141_84516_6774_5608

13. L-Metanephrine:oxygen oxidoreductase (deaminating) (flavin-containing), EC 1.4.3.21, 1.4.3.4, 1.4.3.9
   H2O + O2 + L-Metanephrine -> H2O2 + Methanamine + 3-Methoxy-4-hydroxyphenylglycolaldehyde  (cytosol)
   Genes: k141_84516_6774_5608

14. 3-Hydroxykynurenamine:oxygen oxidoreductase(deaminating)(flavin-containing), EC 1.4.3.21, 1.4.3.4, 1.4.3.9
   O2 + 3-Hydroxykynurenamine -> NH3 + H2O2 + Quinoline-4,8-diol  (cytosol)
   Genes: k141_84516_6774_5608

15. 5-Hydroxykynurenamine:oxygen oxidoreductase(deaminating)(flavin-containing), EC 1.4.3.21, 1.4.3.4, 1.4.3.9
   O2 + 5-Hydroxykynurenamine -> NH3 + H2O2 + Quinoline-4,6-diol  (cytosol)
   Genes: k141_84516_6774_5608

16. didemethylcitalopram:oxygen oxidoreductase(deaminating)(flavin-containing), EC 1.4.3.21, 1.4.3.4, 1.4.3.9
   H2O + O2 + Didemethylcitalopram -> NH3 + H2O2 + Citalopram aldehyde  (cytosol)
   Genes: k141_84516_6774_5608

17. Citalopram:oxygen oxidoreductase(deaminating)(flavin-containing), EC 1.4.3.21, 1.4.3.4, 1.4.3.9
   H2O + O2 + Citalopram -> H2O2 + Citalopram aldehyde + (CH3)2NH  (cytosol)
   Genes: k141_84516_6774_5608

18. Demethylcitalopram:oxygen oxidoreductase(deaminating)(flavin-containing), EC 1.4.3.21, 1.4.3.4, 1.4.3.9
   H2O + O2 + Demethylcitalopram -> H2O2 + Methanamine + Citalopram aldehyde  (cytosol)
   Genes: k141_84516_6774_5608